Cardiolipin Biosynthesis CL(i-12:0/18:2(9Z,11Z)/i-15:0/a-17:0) (SMP0049287, PW050195)

Organism: Homo sapiens
Category: Disease

Summary:
Cardiolipin (CL) is an important component of the inner mitochondrial membrane where it constitutes about 20% of the total lipid composition. It is essential for the optimal function of numerous enzymes that are involved in mitochondrial energy metabolism. (Wikipedia) Cardiolipin biosynthesis occurs mainly in the mitochondria, but there also exists an alternative synthesis route for CDP-diacylglycerol that takes place in the endoplasmic reticulum. This second route may supplement this pathway. All membrane-localized enzymes are coloured dark green in the image. First, dihydroxyacetone phosphate (or glycerone phosphate) from glycolysis is used by the cytosolic enzyme glycerol-3-phosphate dehydrogenase [NAD(+)] to synthesize sn-glycerol 3-phosphate. Second, the mitochondrial outer membrane enzyme glycerol-3-phosphate acyltransferase esterifies an acyl-group to the sn-1 position of sn-glycerol 3-phosphate to form 1-acyl-sn-glycerol 3-phosphate (lysophosphatidic acid or LPA). Third, the enzyme 1-acyl-sn-glycerol-3-phosphate acyltransferase converts LPA into phosphatidic acid (PA or 1,2-diacyl-sn-glycerol 3-phosphate) by esterifying an acyl-group to the sn-2 position of the glycerol backbone. PA is then transferred to the inner mitochondrial membrane to continue cardiolipin synthesis. Fourth, magnesium-dependent phosphatidate cytidylyltransferase catalyzes the conversion of PA into CDP-diacylglycerol. Fifth, CDP-diacylglycerol--glycerol-3-phosphate 3-phosphatidyltransferase synthesizes phosphatidylglycerophosphate (PGP). Sixth, phosphatidylglycerophosphatase and protein-tyrosine phosphatase dephosphorylates PGP to form phosphatidylglycerol (PG). Last, cardiolipin synthase catalyzes the synthesis of cardiolipin by transferring a phosphatidyl group from a second CDP-diacylglycerol to PG. It requires a divalent metal cation cofactor. Newly synthesized cardiolipins undergo remodeling, a process carried out by the enzyme tafazzin. A mutated tafazzin gene disrupts this post-synthetic remodeling and causes Barth syndrome (BTHS), an X-linked human disease (PMID: 16973164). BTHS patients seem to lack acyl specificity and consequently, many potential cardiolipin species can exist (PMID: 16226238).

Reactions:
1. NADH + Dihydroxyacetone phosphate + Hydrogen Ion => NAD + Glycerol 3-phosphate; enzyme: Glycerol-3-phosphate dehydrogenase [NAD(+)], cytoplasmic (GPD1)
2. Isododecanoyl-CoA + Glycerol 3-phosphate => Coenzyme A + LPA(i-12:0/0:0); enzyme: Glycerol-3-phosphate acyltransferase 1, mitochondrial (GPAM)
3. LPA(i-12:0/0:0) + (9Z,11Z)-Octadecadienoyl-CoA => Coenzyme A + PA(i-12:0/18:2(9Z,11Z)); enzyme: 1-acyl-sn-glycerol-3-phosphate acyltransferase epsilon (AGPAT5)
4. Cytidine triphosphate + PA(i-12:0/18:2(9Z,11Z)) => CDP-DG(i-12:0/18:2(9Z,11Z)) + Pyrophosphate; enzyme: Phosphatidate cytidylyltransferase 2 (CDS2); EC 2.7.7.41
5. CDP-DG(i-12:0/18:2(9Z,11Z)) + Glycerol 3-phosphate => Cytidine monophosphate + PGP(i-12:0/18:2(9Z,11Z)); enzyme: CDP-diacylglycerol--glycerol-3-phosphate 3-phosphatidyltransferase, mitochondrial (PGS1); EC 2.7.8.5
6. PGP(i-12:0/18:2(9Z,11Z)) + Water => PG(i-12:0/18:2(9Z,11Z)) + Phosphate; enzyme: Phosphatidylglycerophosphatase and protein-tyrosine phosphatase 1 (PTPMT1)
7. CDP-DG(i-15:0/a-17:0) + PG(i-12:0/18:2(9Z,11Z)) => Cytidine monophosphate + CL(i-12:0/18:2(9Z,11Z)/i-15:0/a-17:0); enzyme: Cardiolipin synthase (CRLS1)

Linked pathways:
Glycolysis via Dihydroxyacetone phosphate

Proteins:
Phosphatidate cytidylyltransferase 2 (CDS2, O95674); Cardiolipin synthase (CRLS1, Q9UJA2); CDP-diacylglycerol--glycerol-3-phosphate 3-phosphatidyltransferase, mitochondrial (PGS1, Q32NB8); Glycerol-3-phosphate acyltransferase 1, mitochondrial (GPAM, Q9HCL2); Glycerol-3-phosphate dehydrogenase [NAD(+)], cytoplasmic (GPD1, P21695); Phosphatidylglycerophosphatase and protein-tyrosine phosphatase 1 (PTPMT1, Q8WUK0); 1-acyl-sn-glycerol-3-phosphate acyltransferase epsilon (AGPAT5, Q9NUQ2)

Metabolites:
(9Z,11Z)-Octadecadienoyl-CoA; CDP-DG(i-12:0/18:2(9Z,11Z)); CDP-DG(i-15:0/a-17:0); CL(i-12:0/18:2(9Z,11Z)/i-15:0/a-17:0); Coenzyme A; Cytidine monophosphate; Cytidine triphosphate; Dihydroxyacetone phosphate; Glycerol 3-phosphate; Hydrogen Ion; Isododecanoyl-CoA; LPA(i-12:0/0:0); NAD; NADH; PA(i-12:0/18:2(9Z,11Z)); PG(i-12:0/18:2(9Z,11Z)); PGP(i-12:0/18:2(9Z,11Z)); Phosphate; Pyrophosphate; Water

References:
PMID 16678169, PMID 21173190, PMID 22409430, PMID 18238778, PMID 16460752, PMID 24549054, PMID 7772607, PMID 14702039, PMID 17974005